pyridoxal 5'-phosphate biosynthesis I in an organism or community that the file does not name
Subsystem of bin_143 (David-Lee86/min-com-choc), a genome-scale metabolic model of an organism or community that the file does not name. It holds 7 reactions and 7 genes.

reaction | equation | compartment | EC | gene rule | PMID
ERYTH4PDEHYDROG-RXN: D-erythrose 4-phosphate:NAD+ oxidoreductase | D-erythrose 4-phosphate + NAD+ + H2O → 4-phospho-D-erythronate + NADH + 2 H+ | cytosol | - | - | -
ERYTHRON4PDEHYDROG-RXN: 4-phospho-D-erythronate:NAD+ 2-oxidoreductase | 4-phospho-D-erythronate + NAD+ → H+ + (3R)-3-hydroxy-2-oxo-4 phosphooxybutanoate + NADH | cytosol | - | - | -
PSERTRANSAMPYR-RXN: 3-O-phospho-L-serine:2-oxoglutarate aminotransferase | 4-phosphooxy-L-threonine + 2-oxoglutarate ⇌ (3R)-3-hydroxy-2-oxo-4 phosphooxybutanoate + L-glutamate | cytosol | - | - | -
DXS-RXN: 1-Deoxy-D-xylulose-5-phosphate pyruvate-lyase (carboxylating) | H+ + pyruvate + D-glyceraldehyde 3-phosphate → 1-deoxy-D-xylulose 5-phosphate + CO2 | cytosol | - | (bin_143_contig7_60045_61127_+) or (bin_143_contig7_59863_60063_+) or (bin_143_contig7_61013_61849_+) | -
PDXJ-RXN: pyridoxine 5'-phosphate synthase | 1-deoxy-D-xylulose 5-phosphate + 3-amino-1-hydroxyacetone 1-phosphate → H+ + pyridoxine 5'-phosphate + phosphate + 2 H2O | cytosol | - | bin_143_contig6_81835_82416_+ | -
PNPOXI-RXN: Pyridoxine 5-phosphate:oxygen oxidoreductase (deaminating) | dioxygen + pyridoxine 5'-phosphate → hydrogen peroxide + pyridoxal 5'-phosphate | cytosol | - | bin_143_contig2_92970_93650_+ | -
RXN-13179 | 4-phosphooxy-L-threonine + NAD+ → 3-amino-1-hydroxyacetone 1-phosphate + CO2 + NADH | cytosol | - | (bin_143_contig6_81488_81838_+) or (bin_143_contig6_81034_81423_+) | -